CA (cumbof/muODE): Calvin-Benson-Bassham cycle
Organism: an organism or community that the file does not name
13 reactions and 7 genes.

1. D-Fructose-1,6-bisphosphate 1-phosphohydrolase (rxn00549_c0), EC 3.1.3.11
   H2O + D-fructose-1,6-bisphosphate => Phosphate + D-fructose-6-phosphate  (cytosol)
   Genes: AAVN02000005_1_143

2. D-fructose-1,6-bisphosphate D-glyceraldehyde-3-phosphate-lyase (glycerone-phosphate-forming) (rxn00786_c0), EC 4.1.2.13
   D-fructose-1,6-bisphosphate <=> Glycerone-phosphate + Glyceraldehyde3-phosphate  (cytosol)
   Genes: AAVN02000002_1_6 or AAVN02000003_1_32

3. D-glyceraldehyde-3-phosphate aldose-ketose-isomerase (rxn00747_c0), EC 5.3.1.1
   Glyceraldehyde3-phosphate <=> Glycerone-phosphate  (cytosol)
   Genes: AAVN02000012_1_11

4. Sedoheptulose 1,7-bisphosphate D-glyceraldehyde-3-phosphate-lyase (rxn01334_c0), EC 4.1.2.13
   Sedoheptulose 1,7-bisphosphate <=> Glycerone-phosphate + D-Erythrose4-phosphate  (cytosol)
   Genes: AAVN02000002_1_6 or AAVN02000003_1_32

5. D-Fructose 1-phosphate D-glyceraldehyde-3-phosphate-lyase (rxn01870_c0), EC 4.1.2.13
   D-fructose-1-phosphate <=> Glycerone-phosphate + D-Glyceraldehyde  (cytosol)
   Genes: AAVN02000002_1_6 or AAVN02000003_1_32

6. beta-D-fructose-1,6-bisphosphate D-glyceraldehyde-3-phosphate-lyase (glycerone-phosphate-forming) (rxn15116_c0), EC 4.1.2.13
   1,6-di-O-phosphonato-beta-D-fructofuranose <=> Glycerone-phosphate + Glyceraldehyde3-phosphate  (cytosol)
   Genes: AAVN02000002_1_6 or AAVN02000003_1_32

7. D-Glyceraldehyde-3-phosphate:NAD+ oxidoreductase(phosphorylating) (rxn00781_c0), EC 1.2.1.12
   Phosphate + NAD + Glyceraldehyde3-phosphate <=> H+ + NADH + 1,3-Bisphospho-D-glycerate  (cytosol)
   Genes: AAVN02000012_1_13

8. D-Glyceraldehyde-3-phosphate:NADP+ oxidoreductase(phosphorylating) (rxn00782_c0), EC 1.2.1.13
   H+ + NADPH + 1,3-Bisphospho-D-glycerate => Phosphate + NADP + Glyceraldehyde3-phosphate  (cytosol)
   Genes: AAVN02000012_1_13

9. ATP:3-phospho-D-glycerate 1-phosphotransferase (rxn01100_c0), EC 2.7.2.3
   ATP + 3-Phosphoglycerate <=> ADP + 1,3-Bisphospho-D-glycerate  (cytosol)
   Genes: AAVN02000012_1_12

10. D-Ribulose-5-phosphate 3-epimerase (rxn01116_c0), EC 5.1.3.1
   D-Ribulose5-phosphate <=> D-Xylulose5-phosphate  (cytosol)
   Genes: AAVN02000010_1_67

11. beta-D-Fructose 1,6-bisphosphate 1-phosphohydrolase (rxn15494_c0), EC 3.1.3.11
   H2O + 1,6-di-O-phosphonato-beta-D-fructofuranose => Phosphate + 6-O-phosphonato-beta-D-fructofuranose  (cytosol)
   Genes: AAVN02000005_1_143

12. Fructose-bisphosphatase (rxn33589_c0), EC 3.1.3.11
   H2O + 1,6-di-O-phosphonato-beta-D-fructofuranose => Phosphate + D-fructose-6-phosphate  (cytosol)
   Genes: AAVN02000005_1_143

13. Ribulose Phosphate 3 Epimerase (rxn33862_c0), EC 5.1.3.1
   L-ribulose-5-phosphate <=> L-Xylulose 5-phosphate  (cytosol)
   Genes: AAVN02000010_1_67